Riboflavin metabolism in an organism or community that the file does not name
Subsystem of Model Exported from COBRA Toolbox (emilpaulitz/PCM), a genome-scale metabolic model of an organism or community that the file does not name. It holds 12 reactions and 9 genes.

1. FMNH2:NADP+ oxidoreductase (R05706), EC 1.5.1.38, 1.5.1.39
   NADP+ + Reduced FMN <=> NADPH + H+, proton + FMN; Riboflavin-5-phosphate  (chloroplast)
   Genes: Potri.007G057200 or Potri.005G112900
   Note: Evidence and GPR from Uniprot or BRENDA

2. FMN phosphatase; 3.1.3.102 (R00548)
   H2O, water + FMN; Riboflavin-5-phosphate => Orthophosphate + 2 H+, proton + Riboflavin  (chloroplast)
   Genes: Lj1g3v2809360.1

3. GTP 7,8-8,9-dihydrolase (diphosphate-forming) (R00425), EC 3.5.4.25
   4 H2O, water + Guanosine triphosphate <=> 2 Orthophosphate + Formate + H+, proton + 2,5-Diamino-6-(5-phospho-D-ribosylamino)pyrimidin-4(3H)-one  (chloroplast)
   Genes: Lj0g3v0354109.1

4. 5-amino-6-(5-phospho-D-ribitylamino)uracil phosphohydrolase (R07280), EC 3.1.3.104
   H2O, water + 5-Amino-6-(5'-phospho-D-ribitylamino)uracil <=> Orthophosphate + 2 H+, proton + 5-Amino-6-(1-D-ribitylamino)uracil  (chloroplast)
   Genes: Lj2g3v2017680.1 or Lj2g3v2017680.2 or Lj2g3v2017680.3

5. D-ribulose 5-phosphate formate-lyase (L-3,4-dihydroxybutan-2-one 4-phosphate-forming) (R07281), EC 4.1.99.12
   H+, proton + Ribulose 5-phosphate => Formate + L-3,4-Dihydroxybutan-2-one 4-phosphate  (chloroplast)

6. lumazine synthase; 2.5.1.78 (R04457)
   5-Amino-6-(1-D-ribitylamino)uracil + L-3,4-Dihydroxybutan-2-one 4-phosphate <=> 2 H2O, water + Orthophosphate + 2 H+, proton + 6,7-Dimethyl-8-(D-ribityl)lumazine  (chloroplast)
   Genes: Lj4g3v0227810.1 or Lj4g3v0227810.2

7. diaminohydroxyphosphoribosylaminopyrimidine deaminase; 3.5.4.26 (R03459)
   H2O, water + H+, proton + 2,5-Diamino-6-(5-phospho-D-ribosylamino)pyrimidin-4(3H)-one => Ammonia + 5-Amino-6-(5'-phosphoribosylamino)uracil  (chloroplast)

8. aminodioxyphosphoribosylaminopyrimidine reductase; 1.1.1.193 (R03458)
   NADPH + H+, proton + 5-Amino-6-(5'-phosphoribosylamino)uracil => NADP+ + 5-Amino-6-(5'-phospho-D-ribitylamino)uracil  (chloroplast)

9. riboflavin kinase; 2.7.1.26 (R00549)
   Adenosine 5-triphosphate + H+, proton + Riboflavin => Adenosine 5-diphosphate + FMN; Riboflavin-5-phosphate  (chloroplast)

10. FAD synthase; 2.7.7.2 (R00161)
   Adenosine 5-triphosphate + H+, proton + FMN; Riboflavin-5-phosphate => Diphosphate, Pyrophosphate + FAD; Flavin adenine dinucleotide  (chloroplast)

11. riboflavin synthase; 2.5.1.9 (R00066)
   2 6,7-Dimethyl-8-(D-ribityl)lumazine => 5-Amino-6-(1-D-ribitylamino)uracil + Riboflavin  (chloroplast)

12. riboflavin transporter (Tr_riboflav)
   Riboflavin [chloroplast] => Riboflavin [cytosol]
   Note: Riboflavin produced in chloroplasts and metabolized in plastid, cytosol, mitochondrion according to Sandoval et al 2008 ( 10.1074/jbc.M803416200 )

Genes: Lj0g3v0354109.1, Lj2g3v2017680.1, Lj2g3v2017680.2, Lj2g3v2017680.3, Lj4g3v0227810.1, Lj4g3v0227810.2, Lj1g3v2809360.1, Potri.007G057200, Potri.005G112900